Cysteine and methionine metabolism - Yersinia ruckeri Big Creek 74 (serotype O2)
KEGG pathway yrb00270
Organism: Yersinia ruckeri Big Creek 74 (serotype O2) (Prokaryotes > Bacteria > Enterobacteria > Yersinia)
The steps and any description are KEGG's general ones. This genome's genes are matched to them by orthology.
Class: Metabolism > Amino acid metabolism

## Methionine biosynthesis, aspartate => homoserine => methionine (module M00017, complete in this genome)
1. L-Aspartate => 4-Phospho-L-aspartate. ATP + L-Aspartate <=> ADP + 4-Phospho-L-aspartate (R00480, EC 2.7.2.4). Catalysed by aspartate kinase: UGYR_08505; bifunctional aspartokinase / homoserine dehydrogenase 1: thrA (UGYR_12845); bifunctional aspartokinase / homoserine dehydrogenase 2: metL (UGYR_09670).
2. 4-Phospho-L-aspartate => L-Aspartate 4-semialdehyde. L-Aspartate 4-semialdehyde + Orthophosphate + NADP+ <=> 4-Phospho-L-aspartate + NADPH + H+ (R02291, EC 1.2.1.11). Catalysed by aspartate-semialdehyde dehydrogenase: UGYR_10860.
3. L-Aspartate 4-semialdehyde <=> L-Homoserine. L-Homoserine + NAD+ <=> L-Aspartate 4-semialdehyde + NADH + H+ (R01773, EC 1.1.1.3). Catalysed by bifunctional aspartokinase / homoserine dehydrogenase 1: thrA; bifunctional aspartokinase / homoserine dehydrogenase 2: metL. Alternatively: L-Homoserine + NADP+ <=> L-Aspartate 4-semialdehyde + NADPH + H+ (R01775, EC 1.1.1.3). Catalysed by bifunctional aspartokinase / homoserine dehydrogenase 1: thrA; bifunctional aspartokinase / homoserine dehydrogenase 2: metL.
4. L-Homoserine <=> O-Succinyl-L-homoserine. Succinyl-CoA + L-Homoserine <=> CoA + O-Succinyl-L-homoserine (R01777, EC 2.3.1.46). Catalysed by homoserine O-succinyltransferase/O-acetyltransferase: UGYR_08660.
5. O-Succinyl-L-homoserine => L-Cystathionine. O-Succinyl-L-homoserine + L-Cysteine <=> L-Cystathionine + Succinate (R03260, EC 2.5.1.48). Catalysed by cystathionine gamma-synthase: UGYR_09675.
6. From the product of step 3: L-Homoserine => O-Phospho-L-homoserine. ATP + L-Homoserine <=> ADP + O-Phospho-L-homoserine (R01771, EC 2.7.1.39). Catalysed by homoserine kinase: UGYR_12850.
7. O-Phospho-L-homoserine => L-Cystathionine. Reaction R13363. No gene is listed for this step.
8. L-Cystathionine => L-Homocysteine. L-Cystathionine + H2O <=> L-Homocysteine + Ammonia + Pyruvate (R01286, EC 4.4.1.13). Catalysed by cysteine-S-conjugate beta-lyase: UGYR_07570, UGYR_10775.
9. L-Homocysteine => L-Methionine. 5-Methyltetrahydrofolate + L-Homocysteine <=> Tetrahydrofolate + L-Methionine (R00946, EC 2.1.1.13). Catalysed by 5-methyltetrahydrofolate--homocysteine methyltransferase: metH (UGYR_08635). Alternatively: 5-Methyltetrahydropteroyltri-L-glutamate + L-Homocysteine <=> Tetrahydropteroyltri-L-glutamate + L-Methionine (R04405, EC 2.1.1.14). Catalysed by 5-methyltetrahydropteroyltriglutamate--homocysteine methyltransferase: UGYR_08995.

## Cysteine biosynthesis, serine => cysteine (module M00021, complete in this genome)
1. L-Serine <=> O-Acetyl-L-serine. L-Serine + Acetyl-CoA <=> O-Acetyl-L-serine + CoA (R00586, EC 2.3.1.30). Catalysed by serine O-acetyltransferase: cysE (UGYR_09805).
2. O-Acetyl-L-serine + Hydrogen sulfide => L-Cysteine. O-Acetyl-L-serine + Hydrogen sulfide <=> L-Cysteine + Acetate (R00897, EC 2.5.1.47). Catalysed by cysteine synthase: UGYR_05315, UGYR_11205, UGYR_14580.

## Cysteine biosynthesis, homocysteine + serine => cysteine (module M00338, complete in this genome)
1. L-Serine + L-Homocysteine => L-Cystathionine. L-Serine + L-Homocysteine <=> L-Cystathionine + H2O (R01290, EC 4.2.1.22). Catalysed by cystathionine beta-synthase: UGYR_16210.
2. L-Cystathionine <=> L-Cysteine. L-Cystathionine + H2O <=> L-Cysteine + Ammonia + 2-Oxobutanoate (R01001, EC 4.4.1.1). Catalysed by cystathionine gamma-lyase: UGYR_16205.

## Cysteine biosynthesis, methionine => cysteine (module M00609, partly present)
1. L-Methionine => S-Adenosyl-L-methionine. Orthophosphate + Diphosphate + S-Adenosyl-L-methionine <=> ATP + L-Methionine + H2O (R00177, EC 2.5.1.6). Catalysed by S-adenosylmethionine synthetase: UGYR_07200.
2. S-Adenosyl-L-methionine => S-Adenosyl-L-homocysteine. Reaction R10404. No gene is listed for this step.
3. S-Adenosyl-L-homocysteine => S-Ribosyl-L-homocysteine. S-Adenosyl-L-homocysteine + H2O <=> S-Ribosyl-L-homocysteine + Adenine (R00194, EC 3.2.2.9). Catalysed by adenosylhomocysteine nucleosidase: UGYR_13440.
4. S-Ribosyl-L-homocysteine => L-Homocysteine. S-Ribosyl-L-homocysteine <=> (S)-4,5-Dihydroxypentane-2,3-dione + L-Homocysteine (R01291, EC 4.4.1.21). Catalysed by S-ribosylhomocysteine lyase: UGYR_13980.
5. L-Homocysteine => L-Cystathionine. Reaction R10305. No gene is listed for this step.
6. L-Cystathionine <=> L-Cysteine. Reaction R01001 (UGYR_16205), as in step 2 of module M00338.

## Further reactions
- S-Adenosyl-L-methionine => S-Adenosylmethioninamine. S-Adenosyl-L-methionine + H+ <=> S-Adenosylmethioninamine + CO2 (R00178, EC 4.1.1.50). Catalysed by S-adenosylmethionine decarboxylase: UGYR_13315.
- S-Adenosylmethioninamine => 5'-Methylthioadenosine. S-Adenosylmethioninamine + Putrescine <=> 5'-Methylthioadenosine + Spermidine (R01920, EC 2.5.1.16). Catalysed by spermidine synthase: UGYR_13320.
- 5'-Methylthioadenosine => 5-Methylthio-D-ribose. 5'-Methylthioadenosine + H2O <=> Adenine + 5-Methylthio-D-ribose (R01401, EC 3.2.2.9). Catalysed by adenosylhomocysteine nucleosidase: UGYR_13440.
- 5'-Methylthioadenosine => S-Methyl-5-thio-D-ribose 1-phosphate. 5'-Methylthioadenosine + Orthophosphate <=> Adenine + S-Methyl-5-thio-D-ribose 1-phosphate (R01402, EC 2.4.2.28). Catalysed by purine-nucleoside/S-methyl-5'-thioadenosine phosphorylase / adenosine deaminase: UGYR_14065.
- 4-Methylthio-2-oxobutanoic acid => L-Methionine. 4-Methylthio-2-oxobutanoic acid + L-Glutamate <=> L-Methionine + 2-Oxoglutarate (R07396, EC 2.6.1.57). Catalysed by aromatic-amino-acid transaminase: UGYR_08400.
- S-Adenosyl-L-methionine => S-Adenosyl-L-homocysteine. S-Adenosyl-L-methionine + DNA cytosine <=> S-Adenosyl-L-homocysteine + 5-Methylcytosine in DNA (R04858, EC 2.1.1.37). Catalysed by DNA (cytosine-5)-methyltransferase 1: UGYR_12415.
- S-Adenosyl-L-methionine => N-Acyl-L-homoserine lactone + 5'-Methylthioadenosine. Acyl-[acyl-carrier protein] + S-Adenosyl-L-methionine <=> Acyl-carrier protein + 5'-Methylthioadenosine + N-Acyl-L-homoserine lactone (R08940, EC 2.3.1.184). Catalysed by acyl homoserine lactone synthase: UGYR_00450.
- L-Homoserine => O-Acetyl-L-homoserine. Acetyl-CoA + L-Homoserine <=> CoA + O-Acetyl-L-homoserine (R01776, EC 2.3.1.31). Catalysed by homoserine O-succinyltransferase/O-acetyltransferase: UGYR_08660.
- O-Acetyl-L-homoserine => L-Homocysteine. O-Acetyl-L-homoserine + Thiosulfate + Thioredoxin + H+ <=> L-Homocysteine + Sulfite + Thioredoxin disulfide + Acetate (R02026). Catalysed by cystathionine gamma-synthase: UGYR_09675.
- O-Acetyl-L-homoserine => L-Cystathionine. O-Acetyl-L-homoserine + L-Cysteine <=> L-Cystathionine + Acetate (R03217, EC 2.5.1.48). Catalysed by cystathionine gamma-synthase: UGYR_09675.
- O-Succinyl-L-homoserine => 2-Oxobutanoate. O-Succinyl-L-homoserine + H2O <=> 2-Oxobutanoate + Succinate + Ammonia (R00999, EC 2.5.1.48). Catalysed by cystathionine gamma-synthase: UGYR_09675.
- 2-Oxobutanoate <=> (S)-2-Aminobutanoate. (S)-2-Aminobutanoate + 2-Oxoglutarate <=> 2-Oxobutanoate + L-Glutamate (R10991, EC 2.6.1.42). Catalysed by branched-chain amino acid aminotransferase: UGYR_09475.
- (S)-2-Aminobutanoate => gamma-L-Glutamyl-L-2-aminobutyrate. ATP + L-Glutamate + (S)-2-Aminobutanoate <=> ADP + Orthophosphate + gamma-L-Glutamyl-L-2-aminobutyrate (R10993, EC 6.3.2.2). Catalysed by glutamate---cysteine ligase: UGYR_13975.
- gamma-L-Glutamyl-L-2-aminobutyrate => Ophthalmate. ATP + gamma-L-Glutamyl-L-2-aminobutyrate + Glycine <=> ADP + Orthophosphate + Ophthalmate (R10994, EC 6.3.2.3). Catalysed by glutathione synthase: UGYR_07235.
- O-Succinyl-L-homoserine => L-Homocysteine. O-Succinyl-L-homoserine + Hydrogen sulfide <=> L-Homocysteine + Succinate (R01288, EC 2.5.1.48). Catalysed by cystathionine gamma-synthase: UGYR_09675.
- L-Cysteine <=> Pyruvate. L-Cysteine + H2O <=> Hydrogen sulfide + Pyruvate + Ammonia (R00782, EC 4.4.1.1, 4.4.1.13). Catalysed by cystathionine gamma-lyase: UGYR_16205; cysteine-S-conjugate beta-lyase: UGYR_07570, UGYR_10775.
- 3-Sulfino-L-alanine => 3-Sulfinylpyruvate. 3-Sulfino-L-alanine + 2-Oxoglutarate <=> 3-Sulfinylpyruvate + L-Glutamate (R02619, EC 2.6.1.1). Catalysed by aspartate aminotransferase: UGYR_16590.
- Mercaptopyruvate => Pyruvate. Mercaptopyruvate + Thioredoxin <=> Hydrogen sulfide + Pyruvate + Thioredoxin disulfide (R03105, EC 2.8.1.2). Catalysed by thiosulfate/3-mercaptopyruvate sulfurtransferase: sseA (UGYR_15870).
- L-Cysteine <=> Mercaptopyruvate. L-Cysteine + 2-Oxoglutarate <=> Mercaptopyruvate + Glutamate (R00896, EC 2.6.1.1). Catalysed by aspartate aminotransferase: UGYR_16590.
- L-Cysteate <=> 3-Sulfopyruvate. L-Cysteate + 2-Oxoglutarate <=> 3-Sulfopyruvate + L-Glutamate (R02433, EC 2.6.1.1). Catalysed by aspartate aminotransferase: UGYR_16590.
- D-Cysteine => Pyruvate. D-Cysteine + H2O <=> Hydrogen sulfide + Ammonia + Pyruvate (R01874, EC 4.4.1.15). Catalysed by D-cysteine desulfhydrase: UGYR_03525.
- L-Cystine => Thiocysteine. L-Cystine + H2O <=> Pyruvate + Ammonia + Thiocysteine (R02408, EC 4.4.1.1, 4.4.1.13). Catalysed by cystathionine gamma-lyase: UGYR_16205; cysteine-S-conjugate beta-lyase: UGYR_07570, UGYR_10775.
- L-Serine => Dehydroalanine. L-Serine <=> Dehydroalanine + H2O (R00590, EC 4.3.1.17). Catalysed by L-serine dehydratase: UGYR_03025, UGYR_16220.
- O-Phospho-L-serine <=> 3-Phosphonooxypyruvate. O-Phospho-L-serine + 2-Oxoglutarate <=> 3-Phosphonooxypyruvate + L-Glutamate (R04173, EC 2.6.1.52). Catalysed by phosphoserine aminotransferase: UGYR_16480.
- 3-Phosphonooxypyruvate <=> 3-Phospho-D-glycerate. 3-Phospho-D-glycerate + NAD+ <=> 3-Phosphonooxypyruvate + NADH + H+ (R01513, EC 1.1.1.95). Catalysed by D-3-phosphoglycerate dehydrogenase / 2-oxoglutarate reductase: UGYR_07140.
- O-Phospho-L-serine => L-Cysteine. O-Phospho-L-serine + Hydrogen sulfide <=> L-Cysteine + Orthophosphate (R07274, EC 2.5.1.47). Catalysed by cysteine synthase: UGYR_05315, UGYR_11205, UGYR_14580.
- O-Acetyl-L-serine => S-Sulfo-L-cysteine. O-Acetyl-L-serine + Thiosulfate <=> S-Sulfo-L-cysteine + Acetate (R03132, EC 2.5.1.144). Catalysed by S-sulfo-L-cysteine synthase (O-acetyl-L-serine-dependent): cysM (UGYR_05335).
- L-Methionine S-oxide => L-Methionine. L-Methionine + Thioredoxin disulfide + H2O <=> L-Methionine S-oxide + Thioredoxin (R02025, EC 1.8.4.14). Catalysed by L-methionine (R)-S-oxide reductase: UGYR_02670.
- (2R)-3-Sulfolactate <=> 3-Sulfopyruvate. (2R)-3-Sulfolactate + NAD+ <=> 3-Sulfopyruvate + NADH + H+ (R07136, EC 1.1.1.37). Catalysed by malate dehydrogenase: UGYR_11950.

## Modules complete in this genome
- Cysteine biosynthesis, serine => cysteine (M00021)
- Cysteine biosynthesis, homocysteine + serine => cysteine (M00338)
- Methionine biosynthesis, aspartate => homoserine => methionine (M00017)
